AGORA2 Salmonella enterica subsp enterica serovar Agona str 18 H 07, a genome-scale metabolic model of Salmonella enterica subsp enterica serovar Agona str 18 H 07: subsystems with one or two reactions

- (Hydroxymethylphenyl)succinyl-CoA + NAD+ <=> Benzoylsuccinyl-CoA + H+ + NADH in the cytosol. (3S)-3-Hydroxyacyl-CoA:NAD+ oxidoreductase, encoded by SA18_RS22205 or SA18_RS24995.
- 4-Methylmuconolactone <=> 3-Methylmuconolactone in the cytosol. 4-Carboxymethyl-4-methylbut-2-en-1,4-olide methylmutase, encoded by WP_000098736.1.
Subsystem: Toluene degradation

- 3-hydroxypropanoyl-CoA(4-) <=> H2O + acryloyl-CoA(4-) in the cytosol. 3-Hydroxypropionyl-CoA hydro-lyase, encoded by (SA18_RS24995 or SA18_RS22205) or (WP_001069128.1 or SA18_RS15085).
Subsystem: Carbon fixation pathways in prokaryotes

- 8-[(1R,2R)-3-Oxo-2-{(Z)-pent-2-enyl}cyclopentyl]octanoate + NADP+ <=> 9(S),13(S)-12-Oxo-PDA + H+ + NADPH in the cytosol. 8-[(1R,2R)-3-oxo-2-{(Z)-pent-2-enyl}cyclopentyl]octanoate:NADP+ 4-oxidoreductase, encoded by WP_000814346.1.
Subsystem: alpha-Linolenic acid metabolism

- 2-Aminobut-2-enoate + H2O <=> 2-Oxobutanoate + Ammonium in the cytosol. 2-Aminobut-2-enoate aminohydrolase (spontaneous), encoded by SA18_RS14770.
Subsystem: Glycine, serine and threonine metabolism

- (2-Aminoethyl)phosphonate + Pyruvate => L-alanine + Phosphonoacetaldehyde in the cytosol. 2 aminoethylphosphonate pyruvate transaminase (EC 2.6.1.37), encoded by SA18_RS20110.
Subsystem: Phosphonate and phosphinate metabolism

- Biuret + H2O <=> Allophanate + Ammonium in the cytosol. biuret amidohydrolase, encoded by SA18_RS27480 or WP_000114987.1.
- Biuret + H2O + H+ <=> CO2 + Ammonium + Urea in the cytosol. Biuret amidohydrolase, encoded by SA18_RS27480 or WP_000114987.1.
Subsystem: Atrazine degradation

- Benzamide [extracellular space] <=> Benzamide [periplasm]. Benzamide diffusion extracellular to periplasm, no gene assigned.
Subsystem: Transport, extracellular

- cis-1,2-dihydroxycyclohexa-3,5-diene-1-carboxylate + NAD+ => Catechol + CO2 + H+ + NADH in the cytosol. 1,2-dihydrodihydroxybenzoate dehydrogenase (EC 1.3.1.25), encoded by WP_001112174.1.
- 4-Carboxy-2-hydroxymuconate semialdehyde + H2O <=> 4-Carboxy-2-oxo-4-pentenoate + Formate + H+ in the cytosol. 4-Carboxy-2-hydroxymuconate semialdehyde Hydrolase, encoded by WP_001098923.1 or SA18_RS17520.
Subsystem: Benzoate degradation

- (3S)-Citryl-CoA <=> Acetyl-CoA + H+ + Oxaloacetate in the cytosol. (3S)-citryl-CoA oxaloacetate-lyase (acetyl-CoA-forming), encoded by WP_000478653.1 or SA18_RS21760.
Subsystem: C5-branched dibasic acid metabolism

- 2 Ferrocytochrome C + Hydrogen peroxide + 2 H+ => 2 Ferricytochrome c + 2 H2O in the cytosol. Cytochrome c peroxidase (EC 1.11.1.5), encoded by WP_000724476.1.
- H2O + Diphosphate => H+ + 2 phosphate in the cytosol. Inorganic Diphosphatase (EC 3.6.1.1), encoded by (WP_000055079.1 or SA18_RS26115) or WP_001231950.1.
Subsystem: Oxidative phosphorylation

- H2O + Isochorismate => 2,3-Dihydro-2,3-dihydroxybenzoate + Pyruvate in the cytosol. isochorismatase (EC 3.3.2.1), encoded by SA18_RS10230 or WP_001007164.1.
- 2,3-Dihydro-2,3-dihydroxybenzoate + NAD+ <=> 2,3-Dihydroxybenzoate + H+ + NADH in the cytosol. 2,3-dihydro-2,3-dihydroxybenzoate dehydrogenase (EC 1.3.1.28), encoded by SA18_RS10235.
Subsystem: Biosynthesis of siderophore group nonribosomal peptides

- 2,6-Dihydroxypseudooxynicotine + H2O <=> 2,6-Dihydroxypyridine + 4-Methylaminobutyrate + H+ in the cytosol. 2,6-dihydroxypseudooxynicotine hydrolase, encoded by WP_001098923.1 or SA18_RS17520.
- 2,3-Dimethylmalate <=> Propionate + Pyruvate in the cytosol. 2,3-Dimethylmalate pyruvate-lyase, encoded by WP_000640013.1.
Subsystem: Nicotine degradation

- L-Glutamyl-tRNA(Glu) + H+ + NADPH => L-Glutamate 1-semialdehyde + NADP+ + tRNA (Glu) in the cytosol. glutamyl-tRNA reductase (EC 1.2.1.70), encoded by WP_000173208.1 or SA18_RS15565.
- ATP + L-glutamate + tRNA (Glu) => AMP + L-Glutamyl-tRNA(Glu) + Diphosphate in the cytosol. Glutamyl-tRNA synthetase (EC 6.1.1.17), encoded by SA18_RS22080.
Subsystem: tRNA Charging

- Mercury + NADP+ <=> H+ + Hg2+ + NADPH in the cytosol. Hg:NADP+ oxidoreductase, encoded by SA18_RS17645.
Subsystem: Inorganic ion metabolism

- 2-Hydroxy-6-oxo-7-methylocta-2,4-dienoate + H2O <=> H+ + Isobutyrate, 2-Methylpropanoate + 2-Oxopent-4-enoate in the cytosol. 2-Hydroxy-6-oxo-7-methylocta-2,4-dienoate acylhydrolase, encoded by SA18_RS17520 or WP_001098923.1.
- Acetate + H+ + 2-Oxopent-4-enoate <=> 2-Hydroxy-6-oxo-hept-2,4-dienoate + H2O in the cytosol. 2-hydroxymuconic semi-aldehyde (m-xylene), encoded by WP_001098923.1 or SA18_RS17520.
Subsystem: Xylene degradation

- 5(S)-HPETE(1-) + 2 Reduced glutathione => 5(S)-HETE + Oxidized glutathione + H2O in the cytosol. Glutathione Peroxidase (EC 1.11.1.9), encoded by WP_001181566.1 or SA18_RS09535.
Subsystem: Arachidonic acid metabolism

- Protein serine <=> [Protein]-D-serine in the cytosol. [Protein]-L-serine epimerase, encoded by SA18_RS23235 or WP_000201803.1.
- ATP + Protein histidine => ADP + H+ + Protein N-pros-phosphohistidine in the cytosol. ATP:protein-L-histidine N(pi)-phosphotransferase, encoded by WP_000095689.1 or SA18_RS27025 or SA18_RS22450.
Subsystem: Histone phosphorylation

- cis-2-Methyl-5-isopropylhexa-2,5-dienal + H2O + NAD+ <=> cis-2-Methyl-5-isopropylhexa-2,5-dienoic acid + 2 H+ + NADH in the cytosol. cis-2-Methyl-5-isopropylhexa-2,5-dienal dehydrogenase, encoded by SA18_RS11810 or WP_000799940.1 or WP_001289141.1.
- H2O + NAD+ + trans-2-Methyl-5-isopropylhexa-2,5-dienal <=> 2 H+ + NADH + trans-2-Methyl-5-isopropylhexa-2,5-dienoic acid in the cytosol. trans-2-Methyl-5-isopropylhexa-2,5-dienal dehydrogenase, encoded by WP_001289141.1 or WP_000799940.1 or SA18_RS11810.
Subsystem: Limonene and pinene degradation

- 2-Methylnaphthalene + Fumarate => Naphthyl-2-methyl-succinic acid in the cytosol. Spore photoproduct lyase (EC 4.1.99.-), encoded by WP_001076978.1.
- Naphthyl-2-methyl-succinic acid + Succinyl-CoA <=> Naphthyl-2-methyl-succinyl-CoA + Succinate in the cytosol. Acetyl-CoA:acetoacetyl-CoA transferase, alpha subunit (EC 2.8.3.8) (EC 2.8.3.-), encoded by SA18_RS09615 and SA18_RS09615.
Subsystem: Naphthalene degradation

- Ornithine <=> D-ornithinium(1+) in the cytosol. Ornithine racemase, encoded by SA18_RS24995 or SA18_RS22205.
Subsystem: D-Arginine and D-ornithine metabolism

- ATP + CoA + H+ + oxalate(2-) <=> AMP + oxalyl-CoA + Diphosphate in the cytosol. Oxalate:CoA ligase (AMP-forming) (EC 6.2.1.8), encoded by WP_000153653.1 or SA18_RS17550.
Subsystem: Oxalate metabolism

- (Z)-Phenylacetaldehyde oxime <=> Benzyl cyanide + H2O in the cytosol. (Z)-phenylacetaldehyde-oxime hydro-lyase, encoded by WP_000197892.1 or SA18_RS15440 or SA18_RS18900.
Subsystem: Cyanoamino acid metabolism

- H2O + Phosphonoacetaldehyde => Acetaldehyde + phosphate in the cytosol. phosphonoacetaldehyde hydrolase (EC 3.11.1.1), encoded by WP_001079739.1 or SA18_RS20105.
Subsystem: Aminophosphonate metabolism

- H2O + pantetheine => cysteaminium + (R)-Pantothenate in the cytosol. (R)-Pantetheine Amidohydrolase (EC 3.5.1.92), encoded by SA18_RS21230 or WP_000368450.1.
- N-[(R)-pantothenoyl]-L-cysteinate + ATP <=> N-((R)-4-Phosphopantothenoyl)-L-cysteine + ADP + H+ in the cytosol. ATP:Pantothenate 4-Phosphotransferase (EC 2.7.1.33), encoded by SA18_RS16955.
Subsystem: CoA catabolism

- ATP + Lipoate <=> lipoyl-AMP(1-) + Diphosphate in the cytosol. RE1944 (EC 2.3.1.65), encoded by SA18_RS24130 or SA18_RS24135.
Subsystem: Lipoate metabolism

- H2O + 1-phosphatidyl-1D-myo-inositol 3-phosphate(3-) <=> 1-phosphatidyl-1D-myo-inositol(1-) + phosphate in the cytosol. RE3270C, encoded by WP_000106854.1.
Subsystem: Phosphatidylinositol phosphate metabolism

- H2O + Sedoheptulose 1,7-bisphosphate => phosphate + Sedoheptulose 7-phosphate in the cytosol. Sedoheptulose 1,7-bisphosphate 1-phosphohydrolase, encoded by SA18_RS17750.
Subsystem: Carbon fixation in photosynthetic organisms

- S-Adenosyl-L-methionine + Phospholipid olefinic fatty acid <=> S-Adenosyl-L-homocysteine + H+ + Phospholipid methylene fatty acid in the cytosol. S-Adenosyl-L-methionine:unsaturated-phospholipid methyltransferase, encoded by SA18_RS24935.
Subsystem: Isoquinoline alkaloid biosynthesis

- NAD+ + 5beta-cholestane-3alpha,7alpha,26-triol <=> H+ + NADH + 3alpha,7alpha-dihydroxy-5beta-cholestan-26-al in the cytosol. Alcohol Dehydrogenase Bile Acid Biosynthesis, encoded by SA18_RS16605 or WP_000152567.1 or WP_000864936.1 or SA18_RS26460 or SA18_RS15690.
Subsystem: Bile acid synthesis